A KEGG organism pathway
Organism: Vibrio cholerae O1 El Tor FJ147 (Prokaryotes > Bacteria > other Gammaproteobacteria > Vibrio)
Derived from the reference map by orthology, which does not show that the pathway is active here.

Reactions:
* Phosphonoacetaldehyde => Acetaldehyde. Phosphonoacetaldehyde + H2O <=> Acetaldehyde + Orthophosphate (R00747, EC 3.11.1.1). Catalysed by phosphonoacetaldehyde hydrolase: IR04_02575.
* Demethylphosphinothricin => N-Acetyldemethylphosphinothricin. Demethylphosphinothricin + Acetyl-CoA <=> N-Acetyldemethylphosphinothricin + CoA (R08871, EC 2.3.1.183). Catalysed by phosphinothricin acetyltransferase: IR04_01735.
* L-Phosphinothricin => N-Acetylphosphinothricin. Acetyl-CoA + L-Phosphinothricin <=> CoA + N-Acetylphosphinothricin (R08938, EC 2.3.1.183). Catalysed by phosphinothricin acetyltransferase: IR04_01735.
* 2-Aminoethylphosphonate => Phosphonoacetaldehyde. 2-Aminoethylphosphonate + Pyruvate <=> Phosphonoacetaldehyde + L-Alanine (R04152, EC 2.6.1.37). Catalysed by 2-aminoethylphosphonate-pyruvate transaminase: IR04_02565.

The pathway described above: Phosphonate and phosphinate metabolism - Vibrio cholerae O1 El Tor FJ147
KEGG pathway vcf00440
Class: Metabolism > Metabolism of other amino acids

Natural products containing carbon-phosphorous bonds, so-called C-P compounds, are derivatives of phosphonate and phosphinate with substitution of alkyl group for hydrogen of phosphorus-hydrogen bonds. C-P compounds have been found in many organisms, but only protists and bacteria, mostly Actinobacteria, have biosynthetic capacity. A common reaction in the biosynthetic pathway is C-P bond forming reaction from phosphoenolpyruvate (PEP) to phosphonopyruvate (PnPy) catalyzed by PEP phosphomutase. 2-Aminoethylphosphonate (AEP) is the most abundant C-P compound in the natural world. AEP derivatives include phosphonoprotein, phosphonoglycan, and phosphonolipid. Other known C-P compounds are bioactive substances used in medicine (antibiotics) and agriculture (herbicide) such as fosfomycin, FR-33289, rhizocticin, and bialaphos.
